R_bromii_L263 (cumbof/muODE): palmitoleate biosynthesis II (plants and bacteria)
Organism: an organism or community that the file does not name
6 reactions and 3 genes.

1. Dodecanoyl-[acyl-carrier-protein] hydrolase (rxn06556_c0), EC 3.1.2.21
   H2O + Dodecanoyl-ACP -> H+ + ACP + ddca  (cytosol)
   Genes: NZ_DS480317_1_95 or NZ_DS480326_1_1 or NZ_DS480326_1_67
   KEGG R04014; MetaNetX MNXR108591

2. fatty-acyl-ACP hydrolase (rxn08433_c0), EC 3.1.2.14
   H2O + Decanoyl-ACP -> H+ + ACP + Decanoate  (cytosol)
   KEGG R08158; MetaNetX MNXR111735

3. fatty-acyl-ACP hydrolase (rxn08434_c0), EC 3.1.2.14
   H2O + Myristoyl-ACP -> H+ + ACP + Myristic acid  (cytosol)
   KEGG R08159; MetaNetX MNXR111736

4. fatty-acyl-ACP hydrolase (rxn08438_c0), EC 3.1.2.14
   H2O + Octanoyl-ACP -> H+ + ACP + octanoate  (cytosol)
   KEGG R08157; MetaNetX MNXR111734

5. fatty-acyl-ACP hydrolase (rxn09456_c0), EC 3.1.2.14
   H2O + Octadecanoyl-ACP -> H+ + ACP + ocdca  (cytosol)

6. RXN-9548 (rxn34724_c0), EC 3.1.2.14
   H2O + Stearoyl-[acyl-carrier protein] -> H+ + ACP + ocdca  (cytosol)